One subsystem of AGORA 1.03 Eubacterium desmolans ATCC 43058, a genome-scale metabolic model of Eubacterium desmolans ATCC 43058: 3 reactions and 8 genes.

reaction | equation | compartment | EC | gene rule | PMID
Thioredoxin reductase (EC 1.8.1.9) | H+ + NADPH + Oxidized thioredoxin ⇌ NADP+ + Reduced thioredoxin | cytosol | - | g.241166.CDS.869 or g.241166.CDS.1230 or g.241166.CDS.1911 | -
Thiosulfate thiol sulfurtransferase | 2 Reduced glutathione + thiosulfate(2-) ⇌ Oxidized glutathione + Hydrogen sulfide + Sulfite | cytosol | - | g.241166.CDS.1517 or g.241166.CDS.195 or g.241166.CDS.1245 or g.241166.CDS.1254 | -
Sulfite reductase (ferredoxin) | 3 Oxidized ferredoxin + 3 H2O + Hydrogen sulfide ⇌ 3 Reduced ferredoxin + 2 H+ + Sulfite | cytosol | - | g.241166.CDS.951 | -

Subsystem: Sulfur metabolism